Threonine and Lysine Metabolism in Methylomonas koyamae
Subsystem of 07_mko_biomass_model (xinlia/BuildGEM), a genome-scale metabolic model of Methylomonas koyamae. It holds 11 reactions.
The model file names no subsystems; reactions are grouped by the subsystem or pathway that their identifiers have in BiGG, VMH, KEGG or MetaCyc, so a group may be only a fragment of its pathway.

1. Aspartate kinase, EC 2.7.2.4
   L-Aspartate + ATP -> 4-Phospho-L-aspartate + ADP  (cytosol)
   Rhea 23776, 23777; KEGG R00480; MetaNetX MNXR96085

2. Aspartate-semialdehyde dehydrogenase, EC 1.2.1.11
   4-Phospho-L-aspartate + H+ + NADPH -> L-Aspartate 4-semialdehyde + NADP+ + Phosphate  (cytosol)
   Rhea 24284, 24285; KEGG R02291; MetaNetX MNXR96039

3. Homoserine dehydrogenase (NADPH), EC 1.1.1.3
   L-Homoserine + NADP+ <-> L-Aspartate 4-semialdehyde + H+ + NADPH  (cytosol)
   Rhea 15761, 15762; KEGG R01775; MetaNetX MNXR100734

4. Threonine synthase, EC 4.2.3.1
   O-Phospho-L-homoserine + H2O -> Phosphate + L-Threonine  (cytosol)
   Rhea 10840, 10841; KEGG R01466; MetaNetX MNXR104846

5. Threonine aldolase, EC 4.1.2.48, 4.1.2.5
   L-Threonine <-> Acetaldehyde + Glycine  (cytosol)
   Rhea 19625, 19626; KEGG R00751; MetaNetX MNXR104833

6. L-allo-Threonine Aldolase
   L-Allo-threonine <-> Acetaldehyde + Glycine  (cytosol)
   KEGG R06171

7. Succinyldiaminopimelate transaminase, EC 2.6.1.17
   N-Succinyl-LL-2,6-diaminoheptanedioate + 2-Oxoglutarate <-> N-Succinyl-2-L-amino-6-oxoheptanedioate + L-Glutamate  (cytosol)
   Rhea 11960, 11961; KEGG R04475; MetaNetX MNXR104301

8. Succinyl-diaminopimelate desuccinylase, EC 3.5.1.18
   H2O + N-Succinyl-LL-2,6-diaminoheptanedioate -> LL-2,6-Diaminoheptanedioate + Succinate  (cytosol)
   Rhea 22608, 22609; KEGG R02734; MetaNetX MNXR104300

9. Diaminopimelate epimerase, EC 5.1.1.7
   LL-2,6-Diaminoheptanedioate <-> Meso-2,6-Diaminoheptanedioate  (cytosol)
   Rhea 15393, 15394; KEGG R02735; MetaNetX MNXR97143

10. Diaminopimelate decarboxylase, EC 4.1.1.20
   Meso-2,6-Diaminoheptanedioate + H+ -> CO2 + L-Lysine  (cytosol)
   Rhea 15101, 15102; KEGG R00451; MetaNetX MNXR97141

11. Tetrahydrodipicolinate succinylase, EC 2.3.1.117
   2,3,4,5-Tetrahydrodipicolinate + H2O + Succinyl-CoA -> CoA + N-Succinyl-2-L-amino-6-oxoheptanedioate  (cytosol)
   Rhea 17325, 17326; KEGG R04365; MetaNetX MNXR104806